CoA synthesis in Helicobacter pylori Shi470
Subsystem of AGORA2 Helicobacter pylori Shi470, a genome-scale metabolic model of Helicobacter pylori Shi470, version 2.01. It holds 11 reactions and 10 genes.
Reactions are grouped by the subsystem they have in other AGORA2 strains.

1. acyl-carrier protein synthase (ACPS1), EC 2.7.8.7
   apoprotein + CoA -> acyl carrier protein + H+ + adenosine 3,5-bismonophosphate(4-)  (cytoplasm)
   Genes: HPSH_RS02665

2. 3-methyl-2-oxobutanoate hydroxymethyltransferase (MOHMT), EC 2.1.2.11
   3-methyl-2-oxobutanoate + H2O + 5,10-Methylenetetrahydrofolate -> 2-Dehydropantoate + 5,6,7,8-Tetrahydrofolate  (cytoplasm)
   Genes: 512562.5.391.peg

3. 2 dehydropantoate 2 reductase (DPRr), EC 1.1.1.169
   2-Dehydropantoate + H+ + NADPH <-> NADP+ + (R)-Pantoate  (cytoplasm)
   Genes: WP_001207745.1 or HPSH_RS01625

4. pantothenate synthase (PANTS), EC 6.3.2.1
   beta-alanine + ATP + (R)-Pantoate -> AMP + H+ + (R)-Pantothenate + Diphosphate  (cytoplasm)
   Genes: 512562.5.6.peg

5. Pantothenate Kinase (PNTK), EC 2.7.1.33
   ATP + (R)-Pantothenate -> D-4-Phosphopantothenate + ADP + H+  (cytoplasm)
   Genes: 512562.5.487_9.peg

6. Phosphopantothenate-Cysteine Ligase (PPNCL3), EC 6.3.2.-, 6.3.2.5
   D-4-Phosphopantothenate + ATP + L-cysteine -> N-((R)-4-Phosphopantothenoyl)-L-cysteine + AMP + H+ + Diphosphate  (cytoplasm)
   Genes: HPSH_RS02495

7. Phosphopantothenoylcysteine Decarboxylase (PPCDC), EC 4.1.1.36
   N-((R)-4-Phosphopantothenoyl)-L-cysteine + H+ -> CO2 + Pantetheine 4-phosphate  (cytoplasm)
   Genes: 512562.5.506.peg

8. Phosphopantetheine Adenylyltransferase (Ec 2.7.7.3) (PTPAT)
   ATP + H+ + Pantetheine 4-phosphate -> Dephospho-CoA + Diphosphate  (cytoplasm)
   Genes: 512562.5.1468_15.peg

9. Dephospho Coenzyme A Kinase (DPCOAK), EC 2.7.1.24
   ATP + Dephospho-CoA -> ADP + CoA + H+  (cytoplasm)
   Genes: 512562.5.515_12.peg

10. ATP:Pantothenate 4-Phosphotransferase (r0578), EC 2.7.1.33
   ATP + pantetheine <-> ADP + H+ + Pantetheine 4-phosphate  (cytoplasm)
   Genes: 512562.5.487_9.peg

11. (R)-4-Phosphopantothenate:L-Cysteine Ligase Ec:6.3.2.5 (r0671)
   D-4-Phosphopantothenate + CTP + L-cysteine -> N-((R)-4-Phosphopantothenoyl)-L-cysteine + CMP + H+ + Diphosphate  (cytoplasm)
   Genes: 512562.5.506.peg

Genes: HPSH_RS02665, 512562.5.515_12.peg, WP_001207745.1, HPSH_RS01625, 512562.5.391.peg, 512562.5.6.peg, 512562.5.487_9.peg, 512562.5.506.peg, HPSH_RS02495, 512562.5.1468_15.peg